L-lysine biosynthesis II in an organism or community that the file does not name
Subsystem of output_orthofinder_from_CFT073 (PaulineGHG/aucomana), a genome-scale metabolic model of an organism or community that the file does not name. It holds 6 reactions and 8 genes.

1. Aspartate-semialdehyde dehydrogenase
   NADP+ + L-aspartate 4-semialdehyde + phosphate ⇌ L-aspartyl-4-phosphate + NADPH + H+  (cytosol)
   Genes: LF82_0161

2. Lysine-sensitive aspartokinase III
   L-aspartate + ATP → L-aspartyl-4-phosphate + ADP  (cytosol)
   Genes: (LF82_2259) or (LF82_1239)

3. Diaminopimelate epimerase
   L,L-diaminopimelate ⇌ meso-diaminopimelate  (cytosol)
   Genes: LF82_0441

4. Diaminopimelate decarboxylase
   meso-diaminopimelate + H+ → L-lysine + CO2  (cytosol)
   Genes: LF82_1238

5. Dihydrodipicolinate synthase
   pyruvate + L-aspartate 4-semialdehyde → (2S,4S)-4-hydroxy-2,3,4,5-tetrahydrodipicolinate + H2O + H+  (cytosol)
   Genes: (LF82_0437) or (LF82_077)

6. Dihydrodipicolinate reductase
   (2S,4S)-4-hydroxy-2,3,4,5-tetrahydrodipicolinate + NAD(P)H + H+ → (S)-2,3,4,5-tetrahydrodipicolinate + NAD(P)+ + H2O  (cytosol)
   Genes: LF82_0438